Cardiolipin Biosynthesis CL(14:0/18:3(9Z,12Z,15Z)/18:3(9Z,12Z,15Z)/20:4(8Z,11Z,14Z,17Z)) (SMP0096898, PW097921)

Organism: Drosophila melanogaster
Category: Metabolic

Steps:
1. NADH + Dihydroxyacetone phosphate + Hydrogen Ion => NAD + Glycerol 3-phosphate; catalysed by Glycerol-3-phosphate dehydrogenase [NAD(+)], cytoplasmic (Gpdh)
2. Tetradecanoyl-CoA + Glycerol 3-phosphate => Coenzyme A + LPA(14:0/0:0); catalysed by BcDNA.GH07066 (mino)
3. alpha-Linolenoyl-CoA + LPA(14:0/0:0) => Coenzyme A + PA(14:0/18:3(9Z,12Z,15Z)); catalysed by 1-acyl-sn-glycerol-3-phosphate acyltransferase (Agpat1)
4. Transport: PA(14:0/18:3(9Z,12Z,15Z)) [Mitochondrial Outer Membrane] => PA(14:0/18:3(9Z,12Z,15Z)) [Mitochondrial Inner Membrane]
5. Cytidine triphosphate + PA(14:0/18:3(9Z,12Z,15Z)) => CDP-DG(14:0/18:3(9Z,12Z,15Z)) + Pyrophosphate; catalysed by Phosphatidate cytidylyltransferase (CdsA-RA); EC 2.7.7.41
6. CDP-DG(14:0/18:3(9Z,12Z,15Z)) + Glycerol 3-phosphate => Cytidine monophosphate + PGP(14:0/18:3(9Z,12Z,15Z)); catalysed by CDP-diacylglycerol--glycerol-3-phosphate 3-phosphatidyltransferase (PL D); EC 2.7.8.5
7. Water + PGP(14:0/18:3(9Z,12Z,15Z)) => PG(14:0/18:3(9Z,12Z,15Z)) + Phosphate; catalysed by Phosphatidylglycerophosphatase and protein-tyrosine phosphatase 1 (PTPMT1)
8. CDP-DG(18:3(9Z,12Z,15Z)/20:4(8Z,11Z,14Z,17Z)) + PG(14:0/18:3(9Z,12Z,15Z)) => Cytidine monophosphate + CL(14:0/18:3(9Z,12Z,15Z)/18:3(9Z,12Z,15Z)/20:4(8Z,11Z,14Z,17Z)); catalysed by Probable cardiolipin synthase (CMP-forming) (CLS)

Linked pathways:
Glycolysis via Dihydroxyacetone phosphate

Proteins:
Phosphatidate cytidylyltransferase (CdsA-RA, B6IDT4); BcDNA.GH07066 (mino, Q9Y137); 1-acyl-sn-glycerol-3-phosphate acyltransferase (Agpat1, Q9VYJ4); Glycerol-3-phosphate dehydrogenase [NAD(+)], cytoplasmic (Gpdh, Q9VML0); CDP-diacylglycerol--glycerol-3-phosphate 3-phosphatidyltransferase (PL D, Q9VE36); Phosphatidylglycerophosphatase and protein-tyrosine phosphatase 1 (PTPMT1, Q9VCI6); Probable cardiolipin synthase (CMP-forming) (CLS, Q9VBN4)

Metabolites:
CDP-DG(14:0/18:3(9Z,12Z,15Z)); CDP-DG(18:3(9Z,12Z,15Z)/20:4(8Z,11Z,14Z,17Z)); CL(14:0/18:3(9Z,12Z,15Z)/18:3(9Z,12Z,15Z)/20:4(8Z,11Z,14Z,17Z)); Coenzyme A; Cytidine monophosphate; Cytidine triphosphate; Dihydroxyacetone phosphate; Glycerol 3-phosphate; Hydrogen Ion; LPA(14:0/0:0); NAD; NADH; PA(14:0/18:3(9Z,12Z,15Z)); PG(14:0/18:3(9Z,12Z,15Z)); PGP(14:0/18:3(9Z,12Z,15Z)); Phosphate; Pyrophosphate; Tetradecanoyl-CoA; Water; alpha-Linolenoyl-CoA

Summary:
Cardiolipin (CL) is an important component of the inner mitochondrial membrane where it constitutes about 20% of the total lipid composition. It is essential for the optimal function of numerous enzymes that are involved in mitochondrial energy metabolism (Wikipedia). Cardiolipin biosynthesis occurs mainly in the mitochondria, but there also exists an alternative synthesis route for CDP-diacylglycerol that takes place in the endoplasmic reticulum. This second route may supplement this pathway. All membrane-localized enzymes are coloured dark green in the image. First, dihydroxyacetone phosphate (or glycerone phosphate) from glycolysis is used by the cytosolic enzyme glycerol-3-phosphate dehydrogenase [NAD(+)] to synthesize sn-glycerol 3-phosphate. Second, the mitochondrial outer membrane enzyme glycerol-3-phosphate acyltransferase esterifies an acyl-group to the sn-1 position of sn-glycerol 3-phosphate to form 1-acyl-sn-glycerol 3-phosphate (lysophosphatidic acid or LPA). Third, the enzyme 1-acyl-sn-glycerol-3-phosphate acyltransferase converts LPA into phosphatidic acid (PA or 1,2-diacyl-sn-glycerol 3-phosphate) by esterifying an acyl-group to the sn-2 position of the glycerol backbone. PA is then transferred to the inner mitochondrial membrane to continue cardiolipin synthesis. Fourth, magnesium-dependent phosphatidate cytidylyltransferase catalyzes the conversion of PA into CDP-diacylglycerol. Fifth, CDP-diacylglycerol--glycerol-3-phosphate 3-phosphatidyltransferase synthesizes phosphatidylglycerophosphate (PGP). Sixth, phosphatidylglycerophosphatase and protein-tyrosine phosphatase dephosphorylates PGP to form phosphatidylglycerol (PG). Last, cardiolipin synthase catalyzes the synthesis of cardiolipin by transferring a phosphatidyl group from a second CDP-diacylglycerol to PG. It requires a divalent metal cation cofactor.

References:
PMID 21676256, PMID 22409430